One subsystem of (+DemandPHBrxns)_Model (EnuhBlaise/Halomonas-elongata-Genome-Scale-Model), a genome-scale metabolic model of an organism or community that the file does not name: 4 reactions and 2 genes.
The model file names no subsystems; reactions are grouped by the subsystem or pathway that their identifiers have in BiGG, VMH, KEGG or MetaCyc, so a group may be only a fragment of its pathway.

- CoA + 4 H+ + O-Succinylbenzoyl-CoA <-> Succinyl-CoA + Benzoyl-CoA in the cytosol. Benzoylsuccinyl-CoA thiolase, no gene assigned.
- 4 H+ + Succinyl-CoA + Benzoate <-> Succinate + Benzoyl-CoA in the cytosol. Succinyl:benzoate CoA transferase, encoded by fig_6666666_879901_peg_230.
- 4-Hydroxybenzoate + Succinyl-CoA <-> Succinate + 4 hydroxybenoyl CoA in the cytosol. Succinyl:4-hydroxybenzoate CoA transferase, encoded by fig_6666666_879901_peg_230.
- H2O + NAD+ + 4-Hydroxybenzaldehyde -> 4-Hydroxybenzoate + 2 H+ + NADH in the cytosol. VNDH 2 (EC 1.2.1.64), encoded by fig_6666666_879901_peg_3251.

Genes: fig_6666666_879901_peg_230, fig_6666666_879901_peg_3251

Subsystem: Aromatic Compound degradation